One subsystem of universe_draft (cdanielmachado/carveme), a genome-scale metabolic model of an organism or community that the file does not name: 1716 reactions (part 4 of 9).
The model file names no subsystems; reactions are grouped by the subsystem or pathway that their identifiers have in BiGG, VMH, KEGG or MetaCyc, so a group may be only a fragment of its pathway.

- L-Leucine [cytosol] + Sodium [extracellular space] + L-Tyrosine [extracellular space] <=> Sodium [cytosol] + L-Tyrosine [cytosol] + L-Leucine [extracellular space]. Y+LAT2 Utilized transport, no gene assigned.
- L-Serine [cytosol] + L-Leucine [extracellular space] + Sodium [extracellular space] <=> L-Leucine [cytosol] + Sodium [cytosol] + L-Serine [extracellular space]. Y+LAT2 Utilized transport, no gene assigned.
- L-Methionine [cytosol] + L-Leucine [extracellular space] + Sodium [extracellular space] <=> L-Leucine [cytosol] + Sodium [cytosol] + L-Methionine [extracellular space]. Y+LAT2 Utilized transport, no gene assigned.
- L-Tryptophan [cytosol] + L-Leucine [extracellular space] + Sodium [extracellular space] <=> L-Leucine [cytosol] + Sodium [cytosol] + L-Tryptophan [extracellular space]. Y+LAT2 Utilized transport, no gene assigned.
- L-Phenylalanine [cytosol] + L-Leucine [extracellular space] + Sodium [extracellular space] <=> L-Leucine [cytosol] + Sodium [cytosol] + L-Phenylalanine [extracellular space]. Y+LAT2 Utilized transport, no gene assigned.
- L-Tyrosine [cytosol] + L-Leucine [extracellular space] + Sodium [extracellular space] <=> L-Leucine [cytosol] + Sodium [cytosol] + L-Tyrosine [extracellular space]. Y+LAT2 Utilized transport, no gene assigned.
- L-Proline [cytosol] + L-Leucine [extracellular space] + Sodium [extracellular space] <=> L-Leucine [cytosol] + Sodium [cytosol] + L-Proline [extracellular space]. Y+LAT2 Utilized transport, no gene assigned.
- L-Valine [cytosol] + L-Leucine [extracellular space] + Sodium [extracellular space] <=> L-Leucine [cytosol] + Sodium [cytosol] + L-Valine [extracellular space]. Y+LAT2 Utilized transport, no gene assigned.
- L-Threonine [cytosol] + L-Leucine [extracellular space] + Sodium [extracellular space] <=> L-Leucine [cytosol] + Sodium [cytosol] + L-Threonine [extracellular space]. Y+LAT2 Utilized transport, no gene assigned.
- L-Leucine [cytosol] + Sodium [extracellular space] + L-Proline [extracellular space] <=> Sodium [cytosol] + L-Proline [cytosol] + L-Leucine [extracellular space]. Y+LAT2 Utilized transport, no gene assigned.
- L-Leucine [cytosol] + Sodium [extracellular space] + L-Valine [extracellular space] <=> Sodium [cytosol] + L-Valine [cytosol] + L-Leucine [extracellular space]. Y+LAT2 Utilized transport, no gene assigned.
- L-Leucine [cytosol] + Sodium [extracellular space] + L-Threonine [extracellular space] <=> Sodium [cytosol] + L-Threonine [cytosol] + L-Leucine [extracellular space]. Y+LAT2 Utilized transport, no gene assigned.
- Ornithine [cytosol] + L-Leucine [extracellular space] + Sodium [extracellular space] <=> L-Leucine [cytosol] + Sodium [cytosol] + Ornithine [extracellular space]. Y+LAT2 Utilized transport, no gene assigned.
- L-Leucine [cytosol] + L-Lysine [extracellular space] <=> L-Lysine [cytosol] + L-Leucine [extracellular space]. Amino Acid-Polyamine-Organocation (APC) TCDB:2.A.3.8.15, no gene assigned.
- L-Leucine [cytosol] + L-Valine [extracellular space] <=> L-Valine [cytosol] + L-Leucine [extracellular space]. Transport of L-Valine by LAT1 in association with 4F2hc, across the apical surface of the memebranes and Amino Acid-Polyamine-Organocation (APC) TCDB:2.A.3.8.1, no gene assigned.
- L-Valine [cytosol] + L-Serine [extracellular space] <=> L-Serine [cytosol] + L-Valine [extracellular space]. Amino Acid-Polyamine-Organocation (APC) TCDB:2.A.3.8.1, no gene assigned.
- L-Tryptophan [cytosol] + L-Serine [extracellular space] <=> L-Serine [cytosol] + L-Tryptophan [extracellular space]. Amino Acid-Polyamine-Organocation (APC) TCDB:2.A.3.8.1, no gene assigned.
- L-Phenylalanine [cytosol] + L-Serine [extracellular space] <=> L-Serine [cytosol] + L-Phenylalanine [extracellular space]. Amino Acid-Polyamine-Organocation (APC) TCDB:2.A.3.8.1, no gene assigned.
- Sodium [extracellular space] + L-Phenylalanine [extracellular space] <=> Sodium [cytosol] + L-Phenylalanine [cytosol]. L-phenylalanine transport in via sodium symport, no gene assigned.
- L-Phenylalanine [extracellular space] <=> L-Phenylalanine [cytosol]. L-phenylalanine transport via diffusion (extracellular to cytosol), no gene assigned.
- L-Phenylalanine [cytosol] + L-Tryptophan [extracellular space] <=> L-Tryptophan [cytosol] + L-Phenylalanine [extracellular space]. Amino Acid-Polyamine-Organocation (APC) TCDB:2.A.3.8.1, no gene assigned.
- L-Proline [cytosol] + L-Phenylalanine [extracellular space] <=> L-Phenylalanine [cytosol] + L-Proline [extracellular space]. Amino Acid-Polyamine-Organocation (APC) TCDB:2.A.3.8.1, no gene assigned.
- L-Phenylalanine [cytosol] + Sodium [extracellular space] + L-Serine [extracellular space] <=> Sodium [cytosol] + L-Serine [cytosol] + L-Phenylalanine [extracellular space]. Y+LAT2 Utilized transport, no gene assigned.
- L-Phenylalanine [cytosol] + L-Methionine [extracellular space] + Sodium [extracellular space] <=> L-Methionine [cytosol] + Sodium [cytosol] + L-Phenylalanine [extracellular space]. Y+LAT2 Utilized transport, no gene assigned.
- L-Methionine [cytosol] + Sodium [extracellular space] + L-Serine [extracellular space] <=> Sodium [cytosol] + L-Serine [cytosol] + L-Methionine [extracellular space]. Y+LAT2 Utilized transport, no gene assigned.
- L-Serine [cytosol] + L-Methionine [extracellular space] + Sodium [extracellular space] <=> L-Methionine [cytosol] + Sodium [cytosol] + L-Serine [extracellular space]. Y+LAT2 Utilized transport, no gene assigned.
- L-Tryptophan [cytosol] + L-Methionine [extracellular space] + Sodium [extracellular space] <=> L-Methionine [cytosol] + Sodium [cytosol] + L-Tryptophan [extracellular space]. Y+LAT2 Utilized transport, no gene assigned.
- L-Tyrosine [cytosol] + L-Methionine [extracellular space] + Sodium [extracellular space] <=> L-Methionine [cytosol] + Sodium [cytosol] + L-Tyrosine [extracellular space]. Y+LAT2 Utilized transport, no gene assigned.
- L-Proline [cytosol] + L-Methionine [extracellular space] + Sodium [extracellular space] <=> L-Methionine [cytosol] + Sodium [cytosol] + L-Proline [extracellular space]. Y+LAT2 Utilized transport, no gene assigned.
- L-Valine [cytosol] + L-Methionine [extracellular space] + Sodium [extracellular space] <=> L-Methionine [cytosol] + Sodium [cytosol] + L-Valine [extracellular space]. Y+LAT2 Utilized transport, no gene assigned.
- L-Threonine [cytosol] + L-Methionine [extracellular space] + Sodium [extracellular space] <=> L-Methionine [cytosol] + Sodium [cytosol] + L-Threonine [extracellular space]. Y+LAT2 Utilized transport, no gene assigned.
- L-Methionine [cytosol] + Sodium [extracellular space] + L-Tryptophan [extracellular space] <=> Sodium [cytosol] + L-Tryptophan [cytosol] + L-Methionine [extracellular space]. Y+LAT2 Utilized transport, no gene assigned.
- L-Methionine [cytosol] + Sodium [extracellular space] + L-Phenylalanine [extracellular space] <=> Sodium [cytosol] + L-Phenylalanine [cytosol] + L-Methionine [extracellular space]. Y+LAT2 Utilized transport, no gene assigned.
- L-Methionine [cytosol] + Sodium [extracellular space] + L-Tyrosine [extracellular space] <=> Sodium [cytosol] + L-Tyrosine [cytosol] + L-Methionine [extracellular space]. Y+LAT2 Utilized transport, no gene assigned.
- L-Methionine [cytosol] + Sodium [extracellular space] + L-Proline [extracellular space] <=> Sodium [cytosol] + L-Proline [cytosol] + L-Methionine [extracellular space]. Y+LAT2 Utilized transport, no gene assigned.
- L-Methionine [cytosol] + Sodium [extracellular space] + L-Valine [extracellular space] <=> Sodium [cytosol] + L-Valine [cytosol] + L-Methionine [extracellular space]. Y+LAT2 Utilized transport, no gene assigned.
- L-Methionine [cytosol] + Sodium [extracellular space] + L-Threonine [extracellular space] <=> Sodium [cytosol] + L-Threonine [cytosol] + L-Methionine [extracellular space]. Y+LAT2 Utilized transport, no gene assigned.
- Ornithine [cytosol] + L-Methionine [extracellular space] + Sodium [extracellular space] <=> L-Methionine [cytosol] + Sodium [cytosol] + Ornithine [extracellular space]. Y+LAT2 Utilized transport, no gene assigned.
- L-Methionine [cytosol] + L-Lysine [extracellular space] <=> L-Lysine [cytosol] + L-Methionine [extracellular space]. Amino Acid-Polyamine-Organocation (APC) TCDB:2.A.3.8.15, no gene assigned.
- L-Lysine [cytosol] + Sodium [extracellular space] + L-Proline [extracellular space] <=> Sodium [cytosol] + L-Proline [cytosol] + L-Lysine [extracellular space]. Y+LAT2 Utilized transport, no gene assigned.
- L-Lysine [cytosol] + Sodium [extracellular space] + L-Valine [extracellular space] <=> Sodium [cytosol] + L-Valine [cytosol] + L-Lysine [extracellular space]. Y+LAT2 Utilized transport, no gene assigned.
- L-Lysine [cytosol] + Sodium [extracellular space] + L-Threonine [extracellular space] <=> Sodium [cytosol] + L-Threonine [cytosol] + L-Lysine [extracellular space]. Y+LAT2 Utilized transport, no gene assigned.
- L-Serine [cytosol] + L-Lysine [extracellular space] <=> L-Lysine [cytosol] + L-Serine [extracellular space]. Amino Acid-Polyamine-Organocation (APC) TCDB:2.A.3.8.15, no gene assigned.
- L-Tryptophan [cytosol] + L-Lysine [extracellular space] <=> L-Lysine [cytosol] + L-Tryptophan [extracellular space]. Amino Acid-Polyamine-Organocation (APC) TCDB:2.A.3.8.15, no gene assigned.
- L-Phenylalanine [cytosol] + L-Lysine [extracellular space] <=> L-Lysine [cytosol] + L-Phenylalanine [extracellular space]. Amino Acid-Polyamine-Organocation (APC) TCDB:2.A.3.8.15, no gene assigned.
- L-Tyrosine [cytosol] + L-Lysine [extracellular space] <=> L-Lysine [cytosol] + L-Tyrosine [extracellular space]. Amino Acid-Polyamine-Organocation (APC) TCDB:2.A.3.8.15, no gene assigned.
- L-Proline [cytosol] + L-Lysine [extracellular space] <=> L-Lysine [cytosol] + L-Proline [extracellular space]. Amino Acid-Polyamine-Organocation (APC) TCDB:2.A.3.8.15, no gene assigned.
- L-Valine [cytosol] + L-Lysine [extracellular space] <=> L-Lysine [cytosol] + L-Valine [extracellular space]. Amino Acid-Polyamine-Organocation (APC) TCDB:2.A.3.8.15, no gene assigned.
- L-Threonine [cytosol] + L-Lysine [extracellular space] <=> L-Lysine [cytosol] + L-Threonine [extracellular space]. Amino Acid-Polyamine-Organocation (APC) TCDB:2.A.3.8.15, no gene assigned.
- L-Lysine [cytosol] + Sodium [extracellular space] + L-Serine [extracellular space] <=> Sodium [cytosol] + L-Serine [cytosol] + L-Lysine [extracellular space]. Serine/Lysine Na-dependent exchange (Ser in), no gene assigned.
- L-Tyrosine [cytosol] + L-Serine [extracellular space] <=> L-Serine [cytosol] + L-Tyrosine [extracellular space]. Amino Acid-Polyamine-Organocation (APC) TCDB:2.A.3.8.1, no gene assigned.
- L-Tryptophan [cytosol] + Sodium [extracellular space] + L-Serine [extracellular space] <=> Sodium [cytosol] + L-Serine [cytosol] + L-Tryptophan [extracellular space]. Y+LAT2 Utilized transport, no gene assigned.
- L-Tyrosine [cytosol] + Sodium [extracellular space] + L-Serine [extracellular space] <=> Sodium [cytosol] + L-Serine [cytosol] + L-Tyrosine [extracellular space]. Y+LAT2 Utilized transport, no gene assigned.
- L-Proline [cytosol] + Sodium [extracellular space] + L-Serine [extracellular space] <=> Sodium [cytosol] + L-Serine [cytosol] + L-Proline [extracellular space]. Y+LAT2 Utilized transport, no gene assigned.
- L-Proline [cytosol] + L-Tryptophan [extracellular space] <=> L-Tryptophan [cytosol] + L-Proline [extracellular space]. Amino Acid-Polyamine-Organocation (APC) TCDB:2.A.3.8.1, no gene assigned.
- L-Proline [cytosol] + L-Tyrosine [extracellular space] <=> L-Tyrosine [cytosol] + L-Proline [extracellular space]. Amino Acid-Polyamine-Organocation (APC) TCDB:2.A.3.8.1, no gene assigned.
- L-Valine [cytosol] + L-Proline [extracellular space] <=> L-Proline [cytosol] + L-Valine [extracellular space]. Amino Acid-Polyamine-Organocation (APC) TCDB:2.A.3.8.1, no gene assigned.
- L-Threonine [cytosol] + L-Proline [extracellular space] <=> L-Proline [cytosol] + L-Threonine [extracellular space]. Amino Acid-Polyamine-Organocation (APC) TCDB:2.A.3.8.1, no gene assigned.
- L-Proline [cytosol] + Sodium [extracellular space] + L-Tryptophan [extracellular space] <=> Sodium [cytosol] + L-Tryptophan [cytosol] + L-Proline [extracellular space]. Y+LAT2 Utilized transport, no gene assigned.
- L-Proline [cytosol] + Sodium [extracellular space] + L-Phenylalanine [extracellular space] <=> Sodium [cytosol] + L-Phenylalanine [cytosol] + L-Proline [extracellular space]. Y+LAT2 Utilized transport, no gene assigned.
- L-Phenylalanine [cytosol] + Sodium [extracellular space] + L-Tryptophan [extracellular space] <=> Sodium [cytosol] + L-Tryptophan [cytosol] + L-Phenylalanine [extracellular space]. Y+LAT2 Utilized transport, no gene assigned.
- L-Serine [cytosol] + Sodium [extracellular space] + L-Phenylalanine [extracellular space] <=> Sodium [cytosol] + L-Phenylalanine [cytosol] + L-Serine [extracellular space]. Y+LAT2 Utilized transport, no gene assigned.
- L-Tryptophan [cytosol] + Sodium [extracellular space] + L-Phenylalanine [extracellular space] <=> Sodium [cytosol] + L-Phenylalanine [cytosol] + L-Tryptophan [extracellular space]. Y+LAT2 Utilized transport, no gene assigned.
- L-Tyrosine [cytosol] + Sodium [extracellular space] + L-Phenylalanine [extracellular space] <=> Sodium [cytosol] + L-Phenylalanine [cytosol] + L-Tyrosine [extracellular space]. Y+LAT2 Utilized transport, no gene assigned.
- L-Valine [cytosol] + Sodium [extracellular space] + L-Phenylalanine [extracellular space] <=> Sodium [cytosol] + L-Phenylalanine [cytosol] + L-Valine [extracellular space]. Y+LAT2 Utilized transport, no gene assigned.
- L-Threonine [cytosol] + Sodium [extracellular space] + L-Phenylalanine [extracellular space] <=> Sodium [cytosol] + L-Phenylalanine [cytosol] + L-Threonine [extracellular space]. Y+LAT2 Utilized transport, no gene assigned.
- L-Phenylalanine [cytosol] + Sodium [extracellular space] + L-Tyrosine [extracellular space] <=> Sodium [cytosol] + L-Tyrosine [cytosol] + L-Phenylalanine [extracellular space]. Y+LAT2 Utilized transport, no gene assigned.
- L-Phenylalanine [cytosol] + Sodium [extracellular space] + L-Proline [extracellular space] <=> Sodium [cytosol] + L-Proline [cytosol] + L-Phenylalanine [extracellular space]. Y+LAT2 Utilized transport, no gene assigned.
- L-Phenylalanine [cytosol] + Sodium [extracellular space] + L-Valine [extracellular space] <=> Sodium [cytosol] + L-Valine [cytosol] + L-Phenylalanine [extracellular space]. Y+LAT2 Utilized transport, no gene assigned.
- L-Phenylalanine [cytosol] + Sodium [extracellular space] + L-Threonine [extracellular space] <=> Sodium [cytosol] + L-Threonine [cytosol] + L-Phenylalanine [extracellular space]. Y+LAT2 Utilized transport, no gene assigned.
- Ornithine [cytosol] + Sodium [extracellular space] + L-Phenylalanine [extracellular space] <=> Sodium [cytosol] + L-Phenylalanine [cytosol] + Ornithine [extracellular space]. Y+LAT2 Utilized transport, no gene assigned.
- Ornithine [cytosol] + Sodium [extracellular space] + L-Serine [extracellular space] <=> Sodium [cytosol] + L-Serine [cytosol] + Ornithine [extracellular space]. Y+LAT2 Utilized transport, no gene assigned.
- Ornithine [cytosol] + Sodium [extracellular space] + L-Tryptophan [extracellular space] <=> Sodium [cytosol] + L-Tryptophan [cytosol] + Ornithine [extracellular space]. Y+LAT2 Utilized transport, no gene assigned.
- Ornithine [cytosol] + Sodium [extracellular space] + L-Tyrosine [extracellular space] <=> Sodium [cytosol] + L-Tyrosine [cytosol] + Ornithine [extracellular space]. Y+LAT2 Utilized transport, no gene assigned.
- Ornithine [cytosol] + Sodium [extracellular space] + L-Proline [extracellular space] <=> Sodium [cytosol] + L-Proline [cytosol] + Ornithine [extracellular space]. Y+LAT2 Utilized transport, no gene assigned.
- Ornithine [cytosol] + Sodium [extracellular space] + L-Valine [extracellular space] <=> Sodium [cytosol] + L-Valine [cytosol] + Ornithine [extracellular space]. Y+LAT2 Utilized transport, no gene assigned.
- Ornithine [cytosol] + Sodium [extracellular space] + L-Threonine [extracellular space] <=> Sodium [cytosol] + L-Threonine [cytosol] + Ornithine [extracellular space]. Y+LAT2 Utilized transport, no gene assigned.
- L-Serine [cytosol] + Ornithine [extracellular space] <=> Ornithine [cytosol] + L-Serine [extracellular space]. Amino Acid-Polyamine-Organocation (APC) TCDB:2.A.3.8.15, no gene assigned.
- L-Methionine [cytosol] + Ornithine [extracellular space] <=> Ornithine [cytosol] + L-Methionine [extracellular space]. Amino Acid-Polyamine-Organocation (APC) TCDB:2.A.3.8.15, no gene assigned.
- L-Tryptophan [cytosol] + Ornithine [extracellular space] <=> Ornithine [cytosol] + L-Tryptophan [extracellular space]. Amino Acid-Polyamine-Organocation (APC) TCDB:2.A.3.8.15, no gene assigned.
- L-Phenylalanine [cytosol] + Ornithine [extracellular space] <=> Ornithine [cytosol] + L-Phenylalanine [extracellular space]. Amino Acid-Polyamine-Organocation (APC) TCDB:2.A.3.8.15, no gene assigned.
- L-Tyrosine [cytosol] + Ornithine [extracellular space] <=> Ornithine [cytosol] + L-Tyrosine [extracellular space]. Amino Acid-Polyamine-Organocation (APC) TCDB:2.A.3.8.15, no gene assigned.
- L-Proline [cytosol] + Ornithine [extracellular space] <=> Ornithine [cytosol] + L-Proline [extracellular space]. Amino Acid-Polyamine-Organocation (APC) TCDB:2.A.3.8.15, no gene assigned.
- L-Valine [cytosol] + Ornithine [extracellular space] <=> Ornithine [cytosol] + L-Valine [extracellular space]. Amino Acid-Polyamine-Organocation (APC) TCDB:2.A.3.8.15, no gene assigned.
- L-Threonine [cytosol] + Ornithine [extracellular space] <=> Ornithine [cytosol] + L-Threonine [extracellular space]. Amino Acid-Polyamine-Organocation (APC) TCDB:2.A.3.8.15, no gene assigned.
- L-Threonine [cytosol] + L-Tryptophan [extracellular space] <=> L-Tryptophan [cytosol] + L-Threonine [extracellular space]. Amino Acid-Polyamine-Organocation (APC) TCDB:2.A.3.8.1, no gene assigned.
- L-Threonine [cytosol] + L-Tyrosine [extracellular space] <=> L-Tyrosine [cytosol] + L-Threonine [extracellular space]. Amino Acid-Polyamine-Organocation (APC) TCDB:2.A.3.8.1, no gene assigned.
- L-Threonine [cytosol] + L-Valine [extracellular space] <=> L-Valine [cytosol] + L-Threonine [extracellular space]. Amino Acid-Polyamine-Organocation (APC) TCDB:2.A.3.8.1, no gene assigned.
- L-Threonine [cytosol] + Sodium [extracellular space] + L-Tryptophan [extracellular space] <=> Sodium [cytosol] + L-Tryptophan [cytosol] + L-Threonine [extracellular space]. Y+LAT2 Utilized transport, no gene assigned.
- L-Threonine [cytosol] + Sodium [extracellular space] + L-Tyrosine [extracellular space] <=> Sodium [cytosol] + L-Tyrosine [cytosol] + L-Threonine [extracellular space]. Y+LAT2 Utilized transport, no gene assigned.
- L-Threonine [cytosol] + Sodium [extracellular space] + L-Proline [extracellular space] <=> Sodium [cytosol] + L-Proline [cytosol] + L-Threonine [extracellular space]. Y+LAT2 Utilized transport, no gene assigned.
- L-Proline [cytosol] + Sodium [extracellular space] + L-Tyrosine [extracellular space] <=> Sodium [cytosol] + L-Tyrosine [cytosol] + L-Proline [extracellular space]. Y+LAT2 Utilized transport, no gene assigned.
- L-Serine [cytosol] + Sodium [extracellular space] + L-Proline [extracellular space] <=> Sodium [cytosol] + L-Proline [cytosol] + L-Serine [extracellular space]. Y+LAT2 Utilized transport, no gene assigned.
- L-Tryptophan [cytosol] + Sodium [extracellular space] + L-Proline [extracellular space] <=> Sodium [cytosol] + L-Proline [cytosol] + L-Tryptophan [extracellular space]. Y+LAT2 Utilized transport, no gene assigned.
- L-Tyrosine [cytosol] + Sodium [extracellular space] + L-Proline [extracellular space] <=> Sodium [cytosol] + L-Proline [cytosol] + L-Tyrosine [extracellular space]. Y+LAT2 Utilized transport, no gene assigned.
- L-Valine [cytosol] + Sodium [extracellular space] + L-Proline [extracellular space] <=> Sodium [cytosol] + L-Proline [cytosol] + L-Valine [extracellular space]. Y+LAT2 Utilized transport, no gene assigned.
- L-Proline [cytosol] + Sodium [extracellular space] + L-Valine [extracellular space] <=> Sodium [cytosol] + L-Valine [cytosol] + L-Proline [extracellular space]. Y+LAT2 Utilized transport, no gene assigned.
- L-Proline [cytosol] + Sodium [extracellular space] + L-Threonine [extracellular space] <=> Sodium [cytosol] + L-Threonine [cytosol] + L-Proline [extracellular space]. Y+LAT2 Utilized transport, no gene assigned.
- L-Threonine [cytosol] + Sodium [extracellular space] + L-Valine [extracellular space] <=> Sodium [cytosol] + L-Valine [cytosol] + L-Threonine [extracellular space]. Y+LAT2 Utilized transport, no gene assigned.
- L-Tryptophan [cytosol] + Sodium [extracellular space] + L-Threonine [extracellular space] <=> Sodium [cytosol] + L-Threonine [cytosol] + L-Tryptophan [extracellular space]. Y+LAT2 Utilized transport, no gene assigned.
- L-Tyrosine [cytosol] + Sodium [extracellular space] + L-Threonine [extracellular space] <=> Sodium [cytosol] + L-Threonine [cytosol] + L-Tyrosine [extracellular space]. Y+LAT2 Utilized transport, no gene assigned.
- L-Valine [cytosol] + Sodium [extracellular space] + L-Threonine [extracellular space] <=> Sodium [cytosol] + L-Threonine [cytosol] + L-Valine [extracellular space]. Y+LAT2 Utilized transport, no gene assigned.
- L-Threonine [extracellular space] <=> L-Threonine [cytosol]. Major Facilitator(MFS) TCDB:2.A.1.44.1, no gene assigned.
- L-Threonine [cytosol] + Sodium [extracellular space] + L-Serine [extracellular space] <=> Sodium [cytosol] + L-Serine [cytosol] + L-Threonine [extracellular space]. L-serine/L-threonine Na-dependent exchange (Ser-L in), no gene assigned.
- L-Valine [cytosol] + Sodium [extracellular space] + L-Serine [extracellular space] <=> Sodium [cytosol] + L-Serine [cytosol] + L-Valine [extracellular space]. Y+LAT2 Utilized transport, no gene assigned.
- L-Serine [cytosol] + Sodium [extracellular space] + L-Tryptophan [extracellular space] <=> Sodium [cytosol] + L-Tryptophan [cytosol] + L-Serine [extracellular space]. Y+LAT2 Utilized transport, no gene assigned.
- L-Serine [cytosol] + Sodium [extracellular space] + L-Tyrosine [extracellular space] <=> Sodium [cytosol] + L-Tyrosine [cytosol] + L-Serine [extracellular space]. Y+LAT2 Utilized transport, no gene assigned.
- L-Serine [cytosol] + Sodium [extracellular space] + L-Valine [extracellular space] <=> Sodium [cytosol] + L-Valine [cytosol] + L-Serine [extracellular space]. Y+LAT2 Utilized transport, no gene assigned.
- L-Serine [extracellular space] <=> L-Serine [cytosol]. Major Facilitator(MFS) TCDB:2.A.1.44.1, no gene assigned.
- L-Glutamine [cytosol] + L-Serine [extracellular space] <=> L-Serine [cytosol] + L-Glutamine [extracellular space]. L-Serine/Glutamine reversible exchange, no gene assigned.
- L-Glutamine [cytosol] + D-Serine [extracellular space] <=> D-Serine [cytosol] + L-Glutamine [extracellular space]. D-Serine/Glutamine reversible exchange, no gene assigned.
- L-Glutamine [cytosol] + Sodium [extracellular space] + L-Serine [extracellular space] <=> Sodium [cytosol] + L-Serine [cytosol] + L-Glutamine [extracellular space]. L-serine/L-glutamine Na-dependent exchange (Ser-L in), no gene assigned.
- L-Glutamine [cytosol] + L-Threonine [extracellular space] <=> L-Threonine [cytosol] + L-Glutamine [extracellular space]. L-threonine/glycine reversible exchange, no gene assigned.
- L-Glutamine [cytosol] + Sodium [extracellular space] + L-Threonine [extracellular space] <=> Sodium [cytosol] + L-Threonine [cytosol] + L-Glutamine [extracellular space]. L-threonine/L-glutamine Na-dependent exchange (Thr-L in), no gene assigned.
- L-Phenylalanine [cytosol] + L-Threonine [extracellular space] <=> L-Threonine [cytosol] + L-Phenylalanine [extracellular space]. Transport of L-Threonine into the cell and efflux of L-Phenylalanine out of the cell by LAT2 on the basolateral surfaces of kidney and intestine and Amino Acid-Polyamine-Organocation (APC) TCDB:2.A.3.8.1, no gene assigned.
- L-Phenylalanine [cytosol] + L-Tyrosine [extracellular space] <=> L-Tyrosine [cytosol] + L-Phenylalanine [extracellular space]. Transport of L-Tyrosine into the cell and efflux of L-Phenylalanine out of the cell by LAT2 on the basolateral surfaces of kidney and intestine and Amino Acid-Polyamine-Organocation (APC) TCDB:2.A.3.8.1, no gene assigned.
- L-Phenylalanine [cytosol] + L-Valine [extracellular space] <=> L-Valine [cytosol] + L-Phenylalanine [extracellular space]. Transport of L-Valine into the cell and efflux of L-Phenylalanine out of the cell by LAT2 on the basolateral surfaces of kidney and intestine and Amino Acid-Polyamine-Organocation (APC) TCDB:2.A.3.8.1, no gene assigned.
- L-Valine [cytosol] + L-Tryptophan [extracellular space] <=> L-Tryptophan [cytosol] + L-Valine [extracellular space]. Amino Acid-Polyamine-Organocation (APC) TCDB:2.A.3.8.1, no gene assigned.
- L-Tyrosine [cytosol] + L-Tryptophan [extracellular space] <=> L-Tryptophan [cytosol] + L-Tyrosine [extracellular space]. Amino Acid-Polyamine-Organocation (APC) TCDB:2.A.3.8.1, no gene assigned.
- L-Tyrosine [cytosol] + Sodium [extracellular space] + L-Tryptophan [extracellular space] <=> Sodium [cytosol] + L-Tryptophan [cytosol] + L-Tyrosine [extracellular space]. Y+LAT2 Utilized transport, no gene assigned.
- L-Valine [cytosol] + Sodium [extracellular space] + L-Tryptophan [extracellular space] <=> Sodium [cytosol] + L-Tryptophan [cytosol] + L-Valine [extracellular space]. Y+LAT2 Utilized transport, no gene assigned.
- L-Tryptophan [cytosol] + Sodium [extracellular space] + L-Tyrosine [extracellular space] <=> Sodium [cytosol] + L-Tyrosine [cytosol] + L-Tryptophan [extracellular space]. Y+LAT2 Utilized transport, no gene assigned.
- L-Tryptophan [cytosol] + Sodium [extracellular space] + L-Valine [extracellular space] <=> Sodium [cytosol] + L-Valine [cytosol] + L-Tryptophan [extracellular space]. Y+LAT2 Utilized transport, no gene assigned.
- L-Tryptophan [extracellular space] <=> L-Tryptophan [cytosol]. L-tryptophan transport, no gene assigned.
- Sodium [extracellular space] + L-Tryptophan [extracellular space] <=> Sodium [cytosol] + L-Tryptophan [cytosol]. L-tryptophan transport in via sodium symport, no gene assigned.
- L-Valine [cytosol] + L-Tyrosine [extracellular space] <=> L-Tyrosine [cytosol] + L-Valine [extracellular space]. Amino Acid-Polyamine-Organocation (APC) TCDB:2.A.3.8.1, no gene assigned.
- L-Valine [cytosol] + Sodium [extracellular space] + L-Tyrosine [extracellular space] <=> Sodium [cytosol] + L-Tyrosine [cytosol] + L-Valine [extracellular space]. Y+LAT2 Utilized transport, no gene assigned.
- L-Tyrosine [cytosol] + Sodium [extracellular space] + L-Valine [extracellular space] <=> Sodium [cytosol] + L-Valine [cytosol] + L-Tyrosine [extracellular space]. Y+LAT2 Utilized transport, no gene assigned.
- L-Tyrosine [extracellular space] <=> L-Tyrosine [cytosol]. L-tyrosine transport, no gene assigned.
- Sodium [extracellular space] + L-Tyrosine [extracellular space] <=> Sodium [cytosol] + L-Tyrosine [cytosol]. L-tyrosine transport in via sodium symport, no gene assigned.
- Sodium [extracellular space] + L-Valine [extracellular space] <=> Sodium [cytosol] + L-Valine [cytosol]. L-valine transport in via sodium symport, no gene assigned.
- L-Valine [extracellular space] <=> L-Valine [cytosol]. L-valine transport via diffusion (extracellular to cytosol), no gene assigned.
- L-Serine [cytosol] + Sodium [extracellular space] + L-Threonine [extracellular space] <=> Sodium [cytosol] + L-Threonine [cytosol] + L-Serine [extracellular space]. L-serine/L-threonine Na-dependent exchange (Thr-L in), no gene assigned.
- Sodium [extracellular space] + L-Serine [extracellular space] <=> Sodium [cytosol] + L-Serine [cytosol]. L-serine via sodium symport, no gene assigned.
- H+ [cytosol] + 2 Sodium [extracellular space] + L-Serine [extracellular space] <=> 2 Sodium [cytosol] + L-Serine [cytosol] + H+ [extracellular space]. Serine transport (Na, H coupled), no gene assigned.
- Sodium [extracellular space] + L-Threonine [extracellular space] <=> Sodium [cytosol] + L-Threonine [cytosol]. L-threonine  via sodium symport, no gene assigned.
- H+ [extracellular space] + Putrescine [extracellular space] <=> H+ [cytosol] + Putrescine [cytosol]. Putrescine transport in via proton symport, reversible, no gene assigned.
- H+ [cytosol] + Putrescine [extracellular space] <=> Putrescine [cytosol] + H+ [extracellular space]. Putrescine transport in via proton antiport  irreversible, no gene assigned.
- Putrescine [cytosol] <=> Putrescine [extracellular space]. Putrescine excretion  cytosol to extracellular, no gene assigned.
- ATP [cytosol] + H2O [cytosol] + Potassium [extracellular space] <=> ADP [cytosol] + Potassium [cytosol] + Phosphate [cytosol] + H+ [extracellular space]. H+/K+ gastric/non-gastric P-ATPase and ABC ATPase (EC 3.6.3.12), no gene assigned.
- H+ [extracellular space] + Potassium [extracellular space] <=> H+ [cytosol] + Potassium [cytosol]. Potassium reversible transport  via proton symport, no gene assigned.
- ATP [cytosol] + H2O [cytosol] + 3 Sodium [cytosol] + 2 Potassium [extracellular space] <=> ADP [cytosol] + H+ [cytosol] + 2 Potassium [cytosol] + Phosphate [cytosol] + 3 Sodium [extracellular space]. Na+/K+ exchanging ATPase (EC 3.6.3.9), no gene assigned.
- 4 Sodium [cytosol] + Calcium [extracellular space] + Potassium [extracellular space] <=> Calcium [cytosol] + Potassium [cytosol] + 4 Sodium [extracellular space]. Na+/Ca2+-K+ exchange, no gene assigned.
- Calcium [extracellular space] <=> Calcium [cytosol]. Calcium (Ca+2) transport via diffusion (extracellular to periplasm) (EC 3.6.3.8), no gene assigned.
- ATP [cytosol] + 2 Calcium [cytosol] + H2O [cytosol] <=> ADP [cytosol] + Phosphate [cytosol] + 2 Calcium [extracellular space] + H+ [extracellular space]. CAATPS, no gene assigned.
- Calcium [cytosol] + 3 Sodium [extracellular space] <=> 3 Sodium [cytosol] + Calcium [extracellular space]. Calcium / sodium antiporter (1:3), reversible, no gene assigned.
- 4 Sodium [cytosol] + Calcium [extracellular space] + Ammonium [extracellular space] <=> Calcium [cytosol] + Ammonium [cytosol] + 4 Sodium [extracellular space]. Na+/Ca2+-NH4+ exchange, no gene assigned.
- 2 Potassium [cytosol] + 2 Sodium [extracellular space] + Srtn c [extracellular space] <=> 2 Sodium [cytosol] + 2 Potassium [extracellular space] + Srtn c [cytosol]. SRTNt6 LPAREN 2 RPAREN r, no gene assigned.
- Reduced glutathione [cytosol] + Bicarbonate [cytosol] + Srtn c [extracellular space] <=> Reduced glutathione [extracellular space] + Bicarbonate [extracellular space] + Srtn c [cytosol]. Resistance-Nodulation-Cell Division (RND) TCDB:2.A.60.1.14, no gene assigned.
- Reduced glutathione [extracellular space] <=> Reduced glutathione [cytosol]. Glutathione transport, no gene assigned.
- ATP [cytosol] + Reduced glutathione [cytosol] + H2O [cytosol] <=> ADP [cytosol] + H+ [cytosol] + Phosphate [cytosol] + Reduced glutathione [extracellular space]. ATP-binding Cassette (ABC) TCDB:3.A.1.208.15, no gene assigned.
- Reduced glutathione [cytosol] + Bicarbonate [cytosol] + Cholate c [extracellular space] <=> Reduced glutathione [extracellular space] + Bicarbonate [extracellular space] + Cholate c [cytosol]. Resistance-Nodulation-Cell Division (RND) TCDB:2.A.60.1.14, no gene assigned.
- Bicarbonate [cytosol] + Cholate c [extracellular space] <=> Bicarbonate [extracellular space] + Cholate c [cytosol]. Cholate transport via bicarbonate countertransport, no gene assigned.
- 2 Sodium [extracellular space] + Cholate c [extracellular space] <=> 2 Sodium [cytosol] + Cholate c [cytosol]. Cholate transport via sodium cotransport, no gene assigned.
- ATP [cytosol] + H2O [cytosol] + Cholate c [cytosol] <=> ADP [cytosol] + H+ [cytosol] + Phosphate [cytosol] + Cholate c [extracellular space]. ABC bile acid transporter, no gene assigned.
- Bicarbonate [cytosol] + Cholate c [extracellular space] + Glutathionyl-leuc4 [cytosol] <=> Bicarbonate [extracellular space] + Cholate c [cytosol] + Glutathionyl-leuc4 [extracellular space]. Resistance-Nodulation-Cell Division (RND) TCDB:2.A.60.1.14, no gene assigned.
- ATP [cytosol] + H2O [cytosol] + Glutathionyl-leuc4 [cytosol] <=> ADP [cytosol] + 2 H+ [cytosol] + Phosphate [cytosol] + Glutathionyl-leuc4 [extracellular space]. ATP-binding Cassette (ABC) TCDB:3.A.1.208.15, no gene assigned.
- Bicarbonate [cytosol] + Gchola c [extracellular space] + Glutathionyl-leuc4 [cytosol] <=> Bicarbonate [extracellular space] + Gchola c [cytosol] + Glutathionyl-leuc4 [extracellular space]. Resistance-Nodulation-Cell Division (RND) TCDB:2.A.60.1.14, no gene assigned.
- Bicarbonate [cytosol] + Glutathionyl-leuc4 [cytosol] + Chenodeoxycholate [extracellular space] <=> Bicarbonate [extracellular space] + Chenodeoxycholate [cytosol] + Glutathionyl-leuc4 [extracellular space]. Resistance-Nodulation-Cell Division (RND) TCDB:2.A.60.1.14, no gene assigned.
- ATP [cytosol] + H2O [cytosol] + Chenodeoxycholate [cytosol] <=> ADP [cytosol] + H+ [cytosol] + Phosphate [cytosol] + Chenodeoxycholate [extracellular space]. ATP-binding Cassette (ABC) TCDB:3.A.1.208.2, no gene assigned.
- 2 Sodium [extracellular space] + Chenodeoxycholate [extracellular space] <=> 2 Sodium [cytosol] + Chenodeoxycholate [cytosol]. Glycoside-Pentoside-Hexuronide (GPH):Cation Symporter TCDB:2.A.28.1.1, no gene assigned.
- Bicarbonate [cytosol] + S-glutathionyl-2-4-dinitrobenzene [cytosol] + Chenodeoxycholate [extracellular space] <=> Bicarbonate [extracellular space] + Chenodeoxycholate [cytosol] + S-glutathionyl-2-4-dinitrobenzene [extracellular space]. Resistance-Nodulation-Cell Division (RND) TCDB:2.A.60.1.14, no gene assigned.
- Bicarbonate [cytosol] + S-glutathionyl-ethacrynic-acid [cytosol] + Chenodeoxycholate [extracellular space] <=> Bicarbonate [extracellular space] + Chenodeoxycholate [cytosol] + S-glutathionyl-ethacrynic-acid [extracellular space]. Resistance-Nodulation-Cell Division (RND) TCDB:2.A.60.1.14, no gene assigned.
- ATP [cytosol] + H2O [cytosol] + S-glutathionyl-ethacrynic-acid [cytosol] <=> ADP [cytosol] + 2 H+ [cytosol] + Phosphate [cytosol] + S-glutathionyl-ethacrynic-acid [extracellular space]. ATP-binding Cassette (ABC) TCDB:3.A.1.208.15, no gene assigned.
- Bicarbonate [cytosol] + Cholate c [extracellular space] + S-glutathionyl-ethacrynic-acid [cytosol] <=> Bicarbonate [extracellular space] + Cholate c [cytosol] + S-glutathionyl-ethacrynic-acid [extracellular space]. Resistance-Nodulation-Cell Division (RND) TCDB:2.A.60.1.14, no gene assigned.
- Bicarbonate [cytosol] + Gchola c [extracellular space] + S-glutathionyl-ethacrynic-acid [cytosol] <=> Bicarbonate [extracellular space] + Gchola c [cytosol] + S-glutathionyl-ethacrynic-acid [extracellular space]. Resistance-Nodulation-Cell Division (RND) TCDB:2.A.60.1.14, no gene assigned.
- Bicarbonate [cytosol] + Taurocholic acid [extracellular space] + S-glutathionyl-ethacrynic-acid [cytosol] <=> Taurocholic acid [cytosol] + Bicarbonate [extracellular space] + S-glutathionyl-ethacrynic-acid [extracellular space]. Resistance-Nodulation-Cell Division (RND) TCDB:2.A.60.1.14, no gene assigned.
- Bicarbonate [cytosol] + Tdchola c [extracellular space] + S-glutathionyl-ethacrynic-acid [cytosol] <=> Bicarbonate [extracellular space] + Tdchola c [cytosol] + S-glutathionyl-ethacrynic-acid [extracellular space]. Resistance-Nodulation-Cell Division (RND) TCDB:2.A.60.1.14, no gene assigned.
- Bicarbonate [cytosol] + S-glutathionyl-ethacrynic-acid [cytosol] + Lithocholate [extracellular space] <=> Bicarbonate [extracellular space] + S-glutathionyl-ethacrynic-acid [extracellular space] + Lithocholate [cytosol]. Resistance-Nodulation-Cell Division (RND) TCDB:2.A.60.1.14, no gene assigned.
- Reduced glutathione [cytosol] + Bicarbonate [cytosol] + Lithocholate [extracellular space] <=> Reduced glutathione [extracellular space] + Bicarbonate [extracellular space] + Lithocholate [cytosol]. Resistance-Nodulation-Cell Division (RND) TCDB:2.A.60.1.14, no gene assigned.
- Bicarbonate [cytosol] + Glutathionyl-leuc4 [cytosol] + Lithocholate [extracellular space] <=> Bicarbonate [extracellular space] + Glutathionyl-leuc4 [extracellular space] + Lithocholate [cytosol]. Resistance-Nodulation-Cell Division (RND) TCDB:2.A.60.1.14, no gene assigned.
- Bicarbonate [cytosol] + S-glutathionyl-2-4-dinitrobenzene [cytosol] + Lithocholate [extracellular space] <=> Bicarbonate [extracellular space] + S-glutathionyl-2-4-dinitrobenzene [extracellular space] + Lithocholate [cytosol]. Resistance-Nodulation-Cell Division (RND) TCDB:2.A.60.1.14, no gene assigned.
- ATP [cytosol] + H2O [cytosol] + S-glutathionyl-2-4-dinitrobenzene [cytosol] <=> ADP [cytosol] + 2 H+ [cytosol] + Phosphate [cytosol] + S-glutathionyl-2-4-dinitrobenzene [extracellular space]. ATP-binding Cassette (ABC) TCDB:3.A.1.208.15, no gene assigned.
- Bicarbonate [cytosol] + Cholate c [extracellular space] + S-glutathionyl-2-4-dinitrobenzene [cytosol] <=> Bicarbonate [extracellular space] + Cholate c [cytosol] + S-glutathionyl-2-4-dinitrobenzene [extracellular space]. Resistance-Nodulation-Cell Division (RND) TCDB:2.A.60.1.14, no gene assigned.

Subsystem: Transport, extracellular